Metabolic pathways - Sphingopyxis granuli (part 2 of 8)
KEGG pathway sgi01100
Organism: Sphingopyxis granuli (Prokaryotes > Bacteria > Alphaproteobacteria > Sphingopyxis)
Derived from the reference map by orthology, which does not show that the pathway is active here.

Glycolysis (Embden-Meyerhof pathway), glucose => pyruvate (module M00001, complete in this genome):
Step 1: alpha-D-Glucose <=> alpha-D-Glucose 6-phosphate. ATP + alpha-D-Glucose <=> ADP + alpha-D-Glucose 6-phosphate (R01786, EC 2.7.1.2). Catalysed by glucokinase: glk (SGRAN_1894).
Step 2: alpha-D-Glucose 6-phosphate <=> D-Fructose 6-phosphate (R13199, EC 5.3.1.9). Catalysed by glucose-6-phosphate isomerase: pgi (SGRAN_1998).
Step 3: D-Fructose 6-phosphate <=> D-Fructose 1,6-bisphosphate. ATP + D-Fructose 6-phosphate <=> ADP + D-Fructose 1,6-bisphosphate (R00756, EC 2.7.1.11). Catalysed by 6-phosphofructokinase 2: pfkB (SGRAN_0592).
Step 4: D-Fructose 1,6-bisphosphate <=> Glycerone phosphate + D-Glyceraldehyde 3-phosphate (R01068, EC 4.1.2.13). Catalysed by fructose-bisphosphate aldolase, class I: fda (SGRAN_2160).
Step 5: Glycerone phosphate <=> D-Glyceraldehyde 3-phosphate. D-Glyceraldehyde 3-phosphate <=> Glycerone phosphate (R01015, EC 5.3.1.1). Catalysed by triosephosphate isomerase (TIM): tpiA (SGRAN_1951).
Step 6: D-Glyceraldehyde 3-phosphate <=> 3-Phospho-D-glyceroyl phosphate. D-Glyceraldehyde 3-phosphate + Orthophosphate + NAD+ <=> 3-Phospho-D-glyceroyl phosphate + NADH + H+ (R01061, EC 1.2.1.12). Catalysed by glyceraldehyde 3-phosphate dehydrogenase (phosphorylating): gap (SGRAN_2158).
Step 7: 3-Phospho-D-glyceroyl phosphate <=> 3-Phospho-D-glycerate. ATP + 3-Phospho-D-glycerate <=> ADP + 3-Phospho-D-glyceroyl phosphate (R01512, EC 2.7.2.3). Catalysed by phosphoglycerate kinase: pgk (SGRAN_2159).
Step 8: 3-Phospho-D-glycerate <=> 2-Phospho-D-glycerate. 2-Phospho-D-glycerate <=> 3-Phospho-D-glycerate (R01518, EC 5.4.2.11). Catalysed by 2,3-bisphosphoglycerate-dependent phosphoglycerate mutase: gpmA (SGRAN_0287).
Step 9: 2-Phospho-D-glycerate <=> Phosphoenolpyruvate. 2-Phospho-D-glycerate <=> Phosphoenolpyruvate + H2O (R00658, EC 4.2.1.11). Catalysed by enolase 1/2/3: eno (SGRAN_0428), eno2 (SGRAN_2411).
Step 10: Phosphoenolpyruvate <=> Pyruvate. ATP + Pyruvate <=> ADP + Phosphoenolpyruvate (R00200, EC 2.7.1.40). Catalysed by pyruvate kinase: pyk (SGRAN_1236).

Lysine biosynthesis, succinyl-DAP pathway, aspartate => lysine (module M00016, complete in this genome):
Step 1: L-Aspartate <=> 4-Phospho-L-aspartate. ATP + L-Aspartate <=> ADP + 4-Phospho-L-aspartate (R00480, EC 2.7.2.4). Catalysed by aspartate kinase: lysC (SGRAN_1547), ask (SGRAN_2349).
Step 2: 4-Phospho-L-aspartate <=> L-Aspartate 4-semialdehyde. L-Aspartate 4-semialdehyde + Orthophosphate + NADP+ <=> 4-Phospho-L-aspartate + NADPH + H+ (R02291, EC 1.2.1.11). Catalysed by aspartate-semialdehyde dehydrogenase: asd (SGRAN_0849).
Step 3: L-Aspartate 4-semialdehyde <=> (2S,4S)-4-Hydroxy-2,3,4,5-tetrahydrodipicolinate. L-Aspartate 4-semialdehyde + Pyruvate <=> (2S,4S)-4-Hydroxy-2,3,4,5-tetrahydrodipicolinate + H2O (R10147, EC 4.3.3.7). Catalysed by 4-hydroxy-tetrahydrodipicolinate synthase: dapA (SGRAN_0159), SGRAN_1114, dapA2 (SGRAN_2946).
Step 4: (2S,4S)-4-Hydroxy-2,3,4,5-tetrahydrodipicolinate <=> 2,3,4,5-Tetrahydrodipicolinate. 2,3,4,5-Tetrahydrodipicolinate + NAD+ + H2O <=> (2S,4S)-4-Hydroxy-2,3,4,5-tetrahydrodipicolinate + NADH + H+ (R04198, EC 1.17.1.8). Catalysed by 4-hydroxy-tetrahydrodipicolinate reductase: dapB (SGRAN_0706). Alternatively: 2,3,4,5-Tetrahydrodipicolinate + NADP+ + H2O <=> (2S,4S)-4-Hydroxy-2,3,4,5-tetrahydrodipicolinate + NADPH + H+ (R04199, EC 1.17.1.8). Catalysed by 4-hydroxy-tetrahydrodipicolinate reductase: dapB.
Step 5: 2,3,4,5-Tetrahydrodipicolinate <=> N-Succinyl-2-L-amino-6-oxoheptanedioate. Succinyl-CoA + 2,3,4,5-Tetrahydrodipicolinate + H2O <=> CoA + N-Succinyl-2-L-amino-6-oxoheptanedioate (R04365, EC 2.3.1.117). Catalysed by 2,3,4,5-tetrahydropyridine-2,6-dicarboxylate N-succinyltransferase: dapD (SGRAN_0289).
Step 6: N-Succinyl-2-L-amino-6-oxoheptanedioate <=> N-Succinyl-LL-2,6-diaminoheptanedioate. N-Succinyl-LL-2,6-diaminoheptanedioate + 2-Oxoglutarate <=> N-Succinyl-2-L-amino-6-oxoheptanedioate + L-Glutamate (R04475, EC 2.6.1.17). Catalysed by acetylornithine/N-succinyldiaminopimelate aminotransferase: argD (SGRAN_2115).
Step 7: N-Succinyl-LL-2,6-diaminoheptanedioate <=> LL-2,6-Diaminoheptanedioate. N-Succinyl-LL-2,6-diaminoheptanedioate + H2O <=> Succinate + LL-2,6-Diaminoheptanedioate (R02734, EC 3.5.1.18). Catalysed by succinyl-diaminopimelate desuccinylase: dapE (SGRAN_0737).
Step 8: LL-2,6-Diaminoheptanedioate <=> meso-2,6-Diaminoheptanedioate (R02735, EC 5.1.1.7). Catalysed by diaminopimelate epimerase: dapF (SGRAN_0839).
Step 9: meso-2,6-Diaminoheptanedioate <=> L-Lysine. meso-2,6-Diaminoheptanedioate <=> L-Lysine + CO2 (R00451, EC 4.1.1.20). Catalysed by diaminopimelate decarboxylase: btrK (SGRAN_2733), lysA (SGRAN_3532).

Methionine biosynthesis, aspartate => homoserine => methionine (module M00017, complete in this genome):
Step 1: L-Aspartate <=> 4-Phospho-L-aspartate. Reaction R00480 (lysC, ask), as in step 1 of module M00016.
Step 2: 4-Phospho-L-aspartate <=> L-Aspartate 4-semialdehyde. Reaction R02291 (asd), as in step 2 of module M00016.
Step 3: L-Aspartate 4-semialdehyde <=> L-Homoserine. L-Homoserine + NAD+ <=> L-Aspartate 4-semialdehyde + NADH + H+ (R01773, EC 1.1.1.3). Catalysed by homoserine dehydrogenase: hom (SGRAN_3998). Alternatively: L-Homoserine + NADP+ <=> L-Aspartate 4-semialdehyde + NADPH + H+ (R01775, EC 1.1.1.3). Catalysed by homoserine dehydrogenase: hom.
Step 4: L-Homoserine <=> O-Succinyl-L-homoserine. Succinyl-CoA + L-Homoserine <=> CoA + O-Succinyl-L-homoserine (R01777, EC 2.3.1.46). Catalysed by homoserine O-acetyltransferase/O-succinyltransferase: metX-2 (SGRAN_1948), metX (SGRAN_4156).
Step 5: O-Succinyl-L-homoserine <=> L-Cystathionine. O-Succinyl-L-homoserine + L-Cysteine <=> L-Cystathionine + Succinate (R03260, EC 2.5.1.48). Catalysed by cystathionine gamma-synthase: metB (SGRAN_1803).
Step 6: From the product of step 3: L-Homoserine <=> O-Phospho-L-homoserine. ATP + L-Homoserine <=> ADP + O-Phospho-L-homoserine (R01771, EC 2.7.1.39). Catalysed by homoserine kinase type II: thrB (SGRAN_1911).
Step 7: O-Phospho-L-homoserine <=> L-Cystathionine. Reaction R13363. No gene is listed for this step.
Step 8: L-Cystathionine <=> L-Homocysteine. L-Cystathionine + H2O <=> L-Homocysteine + Ammonia + Pyruvate (R01286, EC 4.4.1.13). Catalysed by cysteine-S-conjugate beta-lyase: metC (SGRAN_0101), metC2 (SGRAN_0141), metC3 (SGRAN_3738).
Step 9: L-Homocysteine <=> L-Methionine. 5-Methyltetrahydrofolate + L-Homocysteine <=> Tetrahydrofolate + L-Methionine (R00946, EC 2.1.1.13). Catalysed by 5-methyltetrahydrofolate--homocysteine methyltransferase: metH (SGRAN_1021), metH2 (SGRAN_1023). Alternatively: 5-Methyltetrahydropteroyltri-L-glutamate + L-Homocysteine <=> Tetrahydropteroyltri-L-glutamate + L-Methionine (R04405, EC 2.1.1.14). Catalysed by 5-methyltetrahydropteroyltriglutamate--homocysteine methyltransferase: SGRAN_0431, metE (SGRAN_2643).

Cobalamin biosynthesis, cobyrinate a,c-diamide => cobalamin (module M00122, complete in this genome):
Step 1: Cob(II)yrinate a,c diamide <=> Adenosyl cobyrinate a,c diamide. 2 ATP + 2 Cob(II)yrinate a,c diamide + [Reduced NADPH---hemoprotein reductase] <=> 2 Triphosphate + 2 Adenosyl cobyrinate a,c diamide + [Oxidized NADPH---hemoprotein reductase] (R12184, EC 2.5.1.17). Catalysed by cob(I)alamin adenosyltransferase: meaD (SGRAN_4053); cob(I)alamin adenosyltransferase: cobO (SGRAN_3623).
Step 2: Adenosyl cobyrinate a,c diamide <=> Adenosyl cobyrinate hexaamide. Adenosyl cobyrinate a,c diamide + 4 L-Glutamine + 4 ATP + 4 H2O <=> Adenosyl cobyrinate hexaamide + 4 L-Glutamate + 4 Orthophosphate + 4 ADP (R05225, EC 6.3.5.10). Catalysed by adenosylcobyric acid synthase: cobQ2 (SGRAN_4151).
Step 3: Adenosyl cobyrinate hexaamide <=> Adenosyl cobinamide. ATP + Adenosyl cobyrinate hexaamide + (R)-1-Aminopropan-2-ol <=> ADP + Orthophosphate + Adenosyl cobinamide (R07302, EC 6.3.1.10). Catalysed by cobalamin biosynthesis protein CobC: cobC (SGRAN_3615); adenosylcobinamide-phosphate synthase: cobD (SGRAN_3614).
Step 4: Adenosyl cobinamide <=> Adenosyl cobinamide phosphate. Adenosyl cobinamide + ATP <=> Adenosyl cobinamide phosphate + ADP (R05221, EC 2.7.1.156). Catalysed by adenosylcobinamide kinase / adenosylcobinamide-phosphate guanylyltransferase: cobP (SGRAN_3612). Alternatively: Adenosyl cobinamide + GTP <=> Adenosyl cobinamide phosphate + GDP (R06558, EC 2.7.1.156). Catalysed by adenosylcobinamide kinase / adenosylcobinamide-phosphate guanylyltransferase: cobP.
Alternative to steps 3-4: Adenosyl cobyrinate hexaamide <=> Adenosyl cobinamide phosphate. Adenosyl cobyrinate hexaamide + D-1-Aminopropan-2-ol O-phosphate + ATP <=> Adenosyl cobinamide phosphate + ADP + Orthophosphate (R06529, EC 6.3.1.10). Catalysed by cobalamin biosynthesis protein CobC: cobC; adenosylcobinamide-phosphate synthase: cobD.
Step 5: Adenosyl cobinamide phosphate <=> Adenosine-GDP-cobinamide. Adenosyl cobinamide phosphate + GTP <=> Adenosine-GDP-cobinamide + Diphosphate (R05222, EC 2.7.7.62). Catalysed by adenosylcobinamide kinase / adenosylcobinamide-phosphate guanylyltransferase: cobP.
Step 6: New starting compound: Dimethylbenzimidazole <=> N1-(5-Phospho-alpha-D-ribosyl)-5,6-dimethylbenzimidazole. Nicotinate D-ribonucleotide + Dimethylbenzimidazole <=> Nicotinate + N1-(5-Phospho-alpha-D-ribosyl)-5,6-dimethylbenzimidazole + H+ (R04148, EC 2.4.2.21). Catalysed by nicotinate-nucleotide--dimethylbenzimidazole phosphoribosyltransferase: cobT (SGRAN_3618).
Step 7: N1-(5-Phospho-alpha-D-ribosyl)-5,6-dimethylbenzimidazole <=> alpha-Ribazole. N1-(5-Phospho-alpha-D-ribosyl)-5,6-dimethylbenzimidazole + H2O <=> alpha-Ribazole + Orthophosphate (R04594, EC 3.1.3.73). Catalysed by alpha-ribazole phosphatase: SGRAN_3617.
Step 8: Adenosine-GDP-cobinamide + alpha-Ribazole <=> Cobamide coenzyme. Cobamide coenzyme + GMP <=> Adenosine-GDP-cobinamide + alpha-Ribazole (R05223, EC 2.7.8.26). Catalysed by adenosylcobinamide-GDP ribazoletransferase: cobS2 (SGRAN_3616).

Deoxyribonucleotide biosynthesis, ADP/GDP/CDP/UDP => dATP/dGTP/dCTP/dUTP (module M00053, complete in this genome):
Step 1: ADP <=> dADP. dADP + Thioredoxin disulfide + H2O <=> Thioredoxin + ADP (R02017, EC 1.17.4.1). Catalysed by ribonucleoside-diphosphate reductase alpha chain: nrdA (SGRAN_3659), nrdZ (SGRAN_3862); ribonucleoside-diphosphate reductase beta chain: nrdF (SGRAN_3660).
Step 2: dADP <=> dATP. ATP + dADP <=> ADP + dATP (R01137, EC 2.7.4.6). Catalysed by nucleoside-diphosphate kinase: ndk (SGRAN_2978).
Step 3: New starting compound: GDP <=> dGDP. dGDP + Thioredoxin disulfide + H2O <=> GDP + Thioredoxin (R02019, EC 1.17.4.1). Catalysed by ribonucleoside-diphosphate reductase alpha chain: nrdA, nrdZ; ribonucleoside-diphosphate reductase beta chain: nrdF.
Step 4: dGDP <=> dGTP. ATP + dGDP <=> ADP + dGTP (R01857, EC 2.7.4.6). Catalysed by nucleoside-diphosphate kinase: ndk.
Step 5: New starting compound: CDP <=> dCDP. dCDP + Thioredoxin disulfide + H2O <=> Thioredoxin + CDP (R02024, EC 1.17.4.1). Catalysed by ribonucleoside-diphosphate reductase alpha chain: nrdA, nrdZ; ribonucleoside-diphosphate reductase beta chain: nrdF.
Step 6: dCDP <=> dCTP. ATP + dCDP <=> ADP + dCTP (R02326, EC 2.7.4.6). Catalysed by nucleoside-diphosphate kinase: ndk.
Step 7: New starting compound: UDP <=> dUDP. dUDP + Thioredoxin disulfide + H2O <=> Thioredoxin + UDP (R02018, EC 1.17.4.1). Catalysed by ribonucleoside-diphosphate reductase alpha chain: nrdA, nrdZ; ribonucleoside-diphosphate reductase beta chain: nrdF.
Step 8: dUDP <=> dUTP. ATP + dUDP <=> ADP + dUTP (R02331, EC 2.7.4.6). Catalysed by nucleoside-diphosphate kinase: ndk.

Gluconeogenesis, oxaloacetate => fructose-6P (module M00003, complete in this genome):
Step 1: Oxaloacetate <=> Phosphoenolpyruvate. ATP + Oxaloacetate <=> ADP + Phosphoenolpyruvate + CO2 (R00341, EC 4.1.1.49). Catalysed by phosphoenolpyruvate carboxykinase (ATP): pckA (SGRAN_0608), pckA2 (SGRAN_3806).
Step 2: Phosphoenolpyruvate <=> 2-Phospho-D-glycerate. Reaction R00658 (eno, eno2), as in step 9 of module M00001.
Step 3: 2-Phospho-D-glycerate <=> 3-Phospho-D-glycerate. Reaction R01518 (gpmA), as in step 8 of module M00001.
Step 4: 3-Phospho-D-glycerate <=> 3-Phospho-D-glyceroyl phosphate. Reaction R01512 (pgk), as in step 7 of module M00001.
Step 5: 3-Phospho-D-glyceroyl phosphate <=> D-Glyceraldehyde 3-phosphate. Reaction R01061 (gap), as in step 6 of module M00001.
Step 6: D-Glyceraldehyde 3-phosphate <=> Glycerone phosphate. Reaction R01015 (tpiA), as in step 5 of module M00001.
Step 7: Glycerone phosphate + D-Glyceraldehyde 3-phosphate <=> D-Fructose 1,6-bisphosphate. Reaction R01068 (fda), as in step 4 of module M00001.
Step 8: D-Fructose 1,6-bisphosphate <=> D-Fructose 6-phosphate. D-Fructose 1,6-bisphosphate + H2O <=> D-Fructose 6-phosphate + Orthophosphate (R00762, EC 3.1.3.11). Catalysed by fructose-1,6-bisphosphatase II / sedoheptulose-1,7-bisphosphatase: glpX (SGRAN_3999).

Shikimate pathway, phosphoenolpyruvate + erythrose-4P => chorismate (module M00022, complete in this genome):
Step 1: Phosphoenolpyruvate + D-Erythrose 4-phosphate <=> 2-Dehydro-3-deoxy-D-arabino-heptonate 7-phosphate. Phosphoenolpyruvate + D-Erythrose 4-phosphate + H2O <=> 2-Dehydro-3-deoxy-D-arabino-heptonate 7-phosphate + Orthophosphate (R01826, EC 2.5.1.54). Catalysed by 3-deoxy-7-phosphoheptulonate synthase: aroG (SGRAN_0952).
Step 2: 2-Dehydro-3-deoxy-D-arabino-heptonate 7-phosphate <=> 3-Dehydroquinate. 2-Dehydro-3-deoxy-D-arabino-heptonate 7-phosphate <=> 3-Dehydroquinate + Orthophosphate (R03083, EC 4.2.3.4). Catalysed by 3-dehydroquinate synthase: aroB (SGRAN_3638).
Step 3: 3-Dehydroquinate <=> 3-Dehydroshikimate. 3-Dehydroquinate <=> 3-Dehydroshikimate + H2O (R03084, EC 4.2.1.10). Catalysed by 3-dehydroquinate dehydratase II: aroQ (SGRAN_3069).
Step 4: 3-Dehydroshikimate <=> Shikimate. Shikimate + NADP+ <=> 3-Dehydroshikimate + NADPH + H+ (R02413, EC 1.1.1.25). Catalysed by shikimate dehydrogenase: aroE (SGRAN_0277).
Step 5: Shikimate <=> Shikimate 3-phosphate. ATP + Shikimate <=> ADP + Shikimate 3-phosphate (R02412, EC 2.7.1.71). Catalysed by shikimate kinase: aroK (SGRAN_3637).
Step 6: Shikimate 3-phosphate <=> 5-O-(1-Carboxyvinyl)-3-phosphoshikimate. Phosphoenolpyruvate + Shikimate 3-phosphate <=> Orthophosphate + 5-O-(1-Carboxyvinyl)-3-phosphoshikimate (R03460, EC 2.5.1.19). Catalysed by 3-phosphoshikimate 1-carboxyvinyltransferase: aroA (SGRAN_2583).
Step 7: 5-O-(1-Carboxyvinyl)-3-phosphoshikimate <=> Chorismate. 5-O-(1-Carboxyvinyl)-3-phosphoshikimate <=> Chorismate + Orthophosphate (R01714, EC 4.2.3.5). Catalysed by chorismate synthase: aroC (SGRAN_1358).

Glyoxylate cycle (module M00012, complete in this genome):
Step 1: Acetyl-CoA + Oxaloacetate <=> Citrate. Reaction R00351 (gltA), as in step 1 of module M00009.
Step 2: Citrate <=> cis-Aconitate. Reaction R01325 (acn), as in step 2 of module M00009.
Step 3: cis-Aconitate <=> Isocitrate. Reaction R01900 (acn), as in step 2 of module M00009.
Step 4: Isocitrate <=> Glyoxylate. Isocitrate <=> Succinate + Glyoxylate (R00479, EC 4.1.3.1). Catalysed by isocitrate/methylisocitrate lyase: aceA (SGRAN_2065).
Step 5: Acetyl-CoA + Glyoxylate <=> (S)-Malate. (S)-Malate + CoA <=> Acetyl-CoA + H2O + Glyoxylate (R00472, EC 2.3.3.9). Catalysed by malate synthase: glcB (SGRAN_2743). Alternatively: L-Malyl-CoA <=> Acetyl-CoA + Glyoxylate (R00473). No gene is listed for this reaction. Then: L-Malyl-CoA + H2O <=> (S)-Malate + CoA (R10612, EC 3.1.2.30). Catalysed by (3S)-malyl-CoA thioesterase: mcl2 (SGRAN_0950).
Step 6: (S)-Malate <=> Oxaloacetate. Reaction R00342 (mdh), as in step 10 of module M00009.

NAD biosynthesis, aspartate => quinolinate => NAD (module M00115, complete in this genome):
Step 1: L-Aspartate <=> Iminoaspartate. L-Aspartate + Oxygen <=> Iminoaspartate + Hydrogen peroxide (R00481, EC 1.4.3.16). Catalysed by L-aspartate oxidase: nadB (SGRAN_4030). Alternatively: L-Aspartate + NAD+ <=> Iminoaspartate + NADH + H+ (R07410, EC 1.4.1.21). Catalysed by aspartate dehydrogenase: nadX (SGRAN_3560). Alternatively: L-Aspartate + NADP+ <=> Iminoaspartate + NADPH + H+ (R07407, EC 1.4.1.21). Catalysed by aspartate dehydrogenase: nadX.
Step 2: Iminoaspartate <=> Quinolinate. Quinolinate + 2 H2O + Orthophosphate <=> Iminoaspartate + Glycerone phosphate (R04292, EC 2.5.1.72). Catalysed by quinolinate synthase: nadA (SGRAN_1256).
Step 3: Quinolinate <=> Nicotinate D-ribonucleotide. Nicotinate D-ribonucleotide + Diphosphate + CO2 <=> Quinolinate + 5-Phospho-alpha-D-ribose 1-diphosphate (R03348, EC 2.4.2.19). Catalysed by nicotinate-nucleotide pyrophosphorylase (carboxylating): nadC (SGRAN_1925).
Step 4: Nicotinate D-ribonucleotide <=> Deamino-NAD+. ATP + Nicotinate D-ribonucleotide <=> Diphosphate + Deamino-NAD+ (R03005, EC 2.7.7.18). Catalysed by nicotinate-nucleotide adenylyltransferase: nadD (SGRAN_0787).
Step 5: Deamino-NAD+ <=> NAD+. ATP + Deamino-NAD+ + Ammonia <=> AMP + Diphosphate + NAD+ (R00189, EC 6.3.1.5). Catalysed by NAD+ synthase: nadE (SGRAN_0339).

UDP-MurNAc biosynthesis, Fru-6P => UDP-MurNAc (module M00995, complete in this genome):
Step 1: D-Fructose 6-phosphate <=> D-Glucosamine 6-phosphate. L-Glutamine + D-Fructose 6-phosphate <=> L-Glutamate + D-Glucosamine 6-phosphate (R00768, EC 2.6.1.16). Catalysed by glutamine---fructose-6-phosphate transaminase (isomerizing): glmS (SGRAN_2110).
Step 2: D-Glucosamine 6-phosphate <=> alpha-D-Glucosamine 1-phosphate. alpha-D-Glucosamine 1-phosphate <=> D-Glucosamine 6-phosphate (R02060, EC 5.4.2.10). Catalysed by phosphoglucosamine mutase: glmM (SGRAN_1317), glmM2 (SGRAN_2082).
Step 3: alpha-D-Glucosamine 1-phosphate <=> N-Acetyl-alpha-D-glucosamine 1-phosphate. Acetyl-CoA + alpha-D-Glucosamine 1-phosphate <=> CoA + N-Acetyl-alpha-D-glucosamine 1-phosphate (R05332, EC 2.3.1.157). Catalysed by bifunctional UDP-N-acetylglucosamine pyrophosphorylase / glucosamine-1-phosphate N-acetyltransferase: glmU (SGRAN_2106).
Step 4: N-Acetyl-alpha-D-glucosamine 1-phosphate <=> UDP-N-acetyl-alpha-D-glucosamine. UTP + N-Acetyl-alpha-D-glucosamine 1-phosphate <=> Diphosphate + UDP-N-acetyl-alpha-D-glucosamine (R00416, EC 2.7.7.23). Catalysed by bifunctional UDP-N-acetylglucosamine pyrophosphorylase / glucosamine-1-phosphate N-acetyltransferase: glmU.
Step 5: UDP-N-acetyl-alpha-D-glucosamine <=> UDP-N-acetyl-3-(1-carboxyvinyl)-D-glucosamine. Phosphoenolpyruvate + UDP-N-acetyl-alpha-D-glucosamine <=> UDP-N-acetyl-3-(1-carboxyvinyl)-D-glucosamine + Orthophosphate (R00660, EC 2.5.1.7). Catalysed by UDP-N-acetylglucosamine 1-carboxyvinyltransferase: murA (SGRAN_1288).
Step 6: UDP-N-acetyl-3-(1-carboxyvinyl)-D-glucosamine <=> UDP-N-acetylmuramate. UDP-N-acetylmuramate + NAD+ <=> UDP-N-acetyl-3-(1-carboxyvinyl)-D-glucosamine + NADH + H+ (R03191, EC 1.3.1.98). Catalysed by UDP-N-acetylmuramate dehydrogenase: murB (SGRAN_1485). Alternatively: UDP-N-acetylmuramate + NADP+ <=> UDP-N-acetyl-3-(1-carboxyvinyl)-D-glucosamine + NADPH + H+ (R03192, EC 1.3.1.98). Catalysed by UDP-N-acetylmuramate dehydrogenase: murB.

Tryptophan biosynthesis, chorismate => tryptophan (module M00023, complete in this genome):
Step 1: Chorismate <=> Anthranilate. Chorismate + Ammonia <=> Anthranilate + Pyruvate + H2O (R00985, EC 4.1.3.27). Catalysed by anthranilate synthase component I: trpE (SGRAN_1949); anthranilate synthase component II: trpG (SGRAN_1947). Alternatively: Chorismate + L-Glutamine <=> Anthranilate + Pyruvate + L-Glutamate (R00986, EC 4.1.3.27). Catalysed by anthranilate synthase component I: trpE; anthranilate synthase component II: trpG.
Step 2: Anthranilate <=> N-(5-Phospho-D-ribosyl)anthranilate. N-(5-Phospho-D-ribosyl)anthranilate + Diphosphate <=> Anthranilate + 5-Phospho-alpha-D-ribose 1-diphosphate (R01073, EC 2.4.2.18). Catalysed by anthranilate phosphoribosyltransferase: trpD (SGRAN_1946).
Step 3: N-(5-Phospho-D-ribosyl)anthranilate <=> 1-(2-Carboxyphenylamino)-1-deoxy-D-ribulose 5-phosphate (R03509, EC 5.3.1.24). Catalysed by phosphoribosylanthranilate isomerase: trpF (SGRAN_2278).
Step 4: 1-(2-Carboxyphenylamino)-1-deoxy-D-ribulose 5-phosphate <=> Indoleglycerol phosphate. 1-(2-Carboxyphenylamino)-1-deoxy-D-ribulose 5-phosphate <=> Indoleglycerol phosphate + CO2 + H2O (R03508, EC 4.1.1.48). Catalysed by indole-3-glycerol phosphate synthase: trpC (SGRAN_1945).
Step 5: Indoleglycerol phosphate <=> L-Tryptophan. L-Serine + Indoleglycerol phosphate <=> L-Tryptophan + D-Glyceraldehyde 3-phosphate + H2O (R02722, EC 4.2.1.20). Catalysed by tryptophan synthase alpha chain: trpA (SGRAN_2282); tryptophan synthase beta chain: trpB (SGRAN_2280).

Pyrimidine deoxyribonucleotide biosynthesis, UDP => dTTP (module M00938, complete in this genome):
Step 1: UDP <=> dUDP. Reaction R02018 (nrdA, nrdZ, nrdF), as in step 7 of module M00053.
Step 2: dUDP <=> dUTP. Reaction R02331 (ndk), as in step 8 of module M00053.
Step 3: dUTP <=> dUMP. dUTP + H2O <=> dUMP + Diphosphate (R02100, EC 3.6.1.23). Catalysed by dUTP diphosphatase: dut (SGRAN_0721).
Step 4: dUMP <=> dTMP. dUMP + 5,10-Methylenetetrahydrofolate <=> Dihydrofolate + dTMP (R02101, EC 2.1.1.45). Catalysed by thymidylate synthase: thyA (SGRAN_2142).
Step 5: dTMP <=> dTDP. ATP + dTMP <=> ADP + dTDP (R02094, EC 2.7.4.9). Catalysed by dTMP kinase: tmk (SGRAN_2218).
Step 6: dTDP <=> dTTP. ATP + dTDP <=> ADP + dTTP (R02093, EC 2.7.4.6). Catalysed by nucleoside-diphosphate kinase: ndk.

Ornithine biosynthesis, glutamate => ornithine (module M00028, complete in this genome):
Step 1: L-Glutamate <=> N-Acetyl-L-glutamate. Acetyl-CoA + L-Glutamate <=> CoA + N-Acetyl-L-glutamate (R00259, EC 2.3.1.1). Catalysed by glutamate N-acetyltransferase / amino-acid N-acetyltransferase: argJ (SGRAN_3460).
Step 2: N-Acetyl-L-glutamate <=> N-Acetyl-L-glutamate 5-phosphate. ATP + N-Acetyl-L-glutamate <=> ADP + N-Acetyl-L-glutamate 5-phosphate (R02649, EC 2.7.2.8). Catalysed by acetylglutamate kinase: argB (SGRAN_3954).
Step 3: N-Acetyl-L-glutamate 5-phosphate <=> N-Acetyl-L-glutamate 5-semialdehyde. N-Acetyl-L-glutamate 5-semialdehyde + Orthophosphate + NADP+ <=> N-Acetyl-L-glutamate 5-phosphate + NADPH + H+ (R03443, EC 1.2.1.38). Catalysed by N-acetyl-gamma-glutamyl-phosphate reductase: argC (SGRAN_1400).
Step 4: N-Acetyl-L-glutamate 5-semialdehyde <=> N-Acetylornithine. N-Acetylornithine + 2-Oxoglutarate <=> N-Acetyl-L-glutamate 5-semialdehyde + L-Glutamate (R02283, EC 2.6.1.11). Catalysed by acetylornithine/N-succinyldiaminopimelate aminotransferase: argD.
Step 5: N-Acetylornithine <=> L-Ornithine. N-Acetylornithine + L-Glutamate <=> L-Ornithine + N-Acetyl-L-glutamate (R02282, EC 2.3.1.35). Catalysed by glutamate N-acetyltransferase / amino-acid N-acetyltransferase: argJ.

Guanine ribonucleotide biosynthesis, IMP => GDP,GTP (module M00050, complete in this genome):
Step 1: IMP <=> Xanthosine 5'-phosphate. IMP + NAD+ + H2O <=> Xanthosine 5'-phosphate + NADH + H+ (R01130, EC 1.1.1.205). Catalysed by IMP dehydrogenase: guaB (SGRAN_2988).
Step 2: Xanthosine 5'-phosphate <=> GMP. ATP + Xanthosine 5'-phosphate + Ammonia <=> AMP + Diphosphate + GMP (R01230, EC 6.3.5.2). Catalysed by GMP synthase (glutamine-hydrolysing): guaA (SGRAN_1334). Alternatively: ATP + Xanthosine 5'-phosphate + L-Glutamine + H2O <=> AMP + Diphosphate + GMP + L-Glutamate (R01231, EC 6.3.5.2). Catalysed by GMP synthase (glutamine-hydrolysing): guaA.
Step 3: GMP <=> GDP. ATP + GMP <=> ADP + GDP (R00332, EC 2.7.4.8). Catalysed by guanylate kinase: gmk (SGRAN_3692).
Step 4: GDP <=> GTP. ATP + GDP <=> ADP + GTP (R00330, EC 2.7.4.6). Catalysed by nucleoside-diphosphate kinase: ndk.

Pyrimidine ribonucleotide biosynthesis, UMP => UDP/UTP,CDP/CTP (module M00052, complete in this genome):
Step 1: UMP <=> UDP. ATP + UMP <=> ADP + UDP (R00158, EC 2.7.4.22). Catalysed by uridylate kinase: pyrH (SGRAN_2762).
Step 2: UDP <=> UTP. ATP + UDP <=> ADP + UTP (R00156, EC 2.7.4.6). Catalysed by nucleoside-diphosphate kinase: ndk.
Step 3: UTP <=> CTP. ATP + UTP + Ammonia <=> ADP + Orthophosphate + CTP (R00571, EC 6.3.4.2). Catalysed by CTP synthase: pyrG (SGRAN_1953). Alternatively: ATP + UTP + L-Glutamine + H2O <=> ADP + Orthophosphate + CTP + L-Glutamate (R00573, EC 6.3.4.2). Catalysed by CTP synthase: pyrG.
Step 4: CTP <=> CDP. ATP + CDP <=> ADP + CTP (R00570, EC 2.7.4.6). Catalysed by nucleoside-diphosphate kinase: ndk.

Ectoine biosynthesis, aspartate => ectoine (module M00033, complete in this genome):
Step 1: L-Aspartate <=> 4-Phospho-L-aspartate. Reaction R00480 (lysC, ask), as in step 1 of module M00016.
Step 2: 4-Phospho-L-aspartate <=> L-Aspartate 4-semialdehyde. Reaction R02291 (asd), as in step 2 of module M00016.
Step 3: L-Aspartate 4-semialdehyde <=> L-2,4-Diaminobutanoate. L-Glutamate + L-Aspartate 4-semialdehyde <=> 2-Oxoglutarate + L-2,4-Diaminobutanoate (R06977, EC 2.6.1.76). Catalysed by diaminobutyrate-2-oxoglutarate transaminase: ectB (SGRAN_2346).
Step 4: L-2,4-Diaminobutanoate <=> N(gamma)-Acetyldiaminobutyrate. L-2,4-Diaminobutanoate + Acetyl-CoA <=> N(gamma)-Acetyldiaminobutyrate + CoA (R06978, EC 2.3.1.178). Catalysed by L-2,4-diaminobutyric acid acetyltransferase: ectA (SGRAN_2345).
Step 5: N(gamma)-Acetyldiaminobutyrate <=> Ectoine. N(gamma)-Acetyldiaminobutyrate <=> H2O + Ectoine (R06979, EC 4.2.1.108). Catalysed by L-ectoine synthase: ectC (SGRAN_2347).

Histidine degradation, histidine => N-formiminoglutamate => glutamate (module M00045, complete in this genome):
Step 1: L-Histidine <=> Urocanate. L-Histidine <=> Urocanate + Ammonia (R01168, EC 4.3.1.3). Catalysed by histidine ammonia-lyase: hutH (SGRAN_3306).
Step 2: Urocanate <=> 4-Imidazolone-5-propanoate. 4-Imidazolone-5-propanoate <=> Urocanate + H2O (R02914, EC 4.2.1.49). Catalysed by urocanate hydratase: hutU (SGRAN_3304).
Step 3: 4-Imidazolone-5-propanoate <=> N-Formimino-L-glutamate. 4-Imidazolone-5-propanoate + H2O <=> N-Formimino-L-glutamate (R02288, EC 3.5.2.7). Catalysed by imidazolonepropionase: hutI (SGRAN_3307).
Step 4: N-Formimino-L-glutamate <=> N-Formyl-L-glutamate. N-Formimino-L-glutamate + H2O <=> N-Formyl-L-glutamate + Ammonia (R02286, EC 3.5.3.13). Catalysed by formimidoylglutamate deiminase: hutF (SGRAN_3308).
Step 5: N-Formyl-L-glutamate <=> L-Glutamate. N-Formyl-L-glutamate + H2O <=> Formate + L-Glutamate (R00525, EC 3.5.1.68). Catalysed by N-formylglutamate deformylase: hutG (SGRAN_3305).

Pentose phosphate pathway, non-oxidative phase, fructose-6P => ribose-5P (module M00007, complete in this genome):
Step 1: D-Fructose 6-phosphate + D-Glyceraldehyde 3-phosphate <=> D-Erythrose 4-phosphate + D-Xylulose 5-phosphate (R01067, EC 2.2.1.1). Catalysed by transketolase: tktB (SGRAN_1185), tkt1 (SGRAN_1186), tkt (SGRAN_2157).
Step 2: D-Erythrose 4-phosphate + D-Fructose 6-phosphate <=> Sedoheptulose 7-phosphate + D-Glyceraldehyde 3-phosphate. Sedoheptulose 7-phosphate + D-Glyceraldehyde 3-phosphate <=> D-Erythrose 4-phosphate + D-Fructose 6-phosphate (R08575, EC 2.2.1.2). Catalysed by transaldolase: tal (SGRAN_3643).
Step 3: Sedoheptulose 7-phosphate + D-Glyceraldehyde 3-phosphate <=> D-Ribose 5-phosphate + D-Xylulose 5-phosphate (R01641, EC 2.2.1.1). Catalysed by transketolase: tktB, tkt1, tkt.
Step 4: D-Xylulose 5-phosphate <=> D-Ribulose 5-phosphate. D-Ribulose 5-phosphate <=> D-Xylulose 5-phosphate (R01529, EC 5.1.3.1). Catalysed by ribulose-phosphate 3-epimerase: rpe (SGRAN_3701).
Step 5: D-Ribulose 5-phosphate <=> D-Ribose 5-phosphate. D-Ribose 5-phosphate <=> D-Ribulose 5-phosphate (R01056, EC 5.3.1.6). Catalysed by ribose 5-phosphate isomerase B: rpiB (SGRAN_2437).

Coenzyme A biosynthesis, pantothenate => CoA (module M00120, complete in this genome):
Step 1: Pantothenate <=> D-4'-Phosphopantothenate. ATP + Pantothenate <=> ADP + D-4'-Phosphopantothenate (R03018, EC 2.7.1.33). Catalysed by type III pantothenate kinase: coaX (SGRAN_2183).
Step 2: D-4'-Phosphopantothenate <=> (R)-4'-Phosphopantothenoyl-L-cysteine. CTP + D-4'-Phosphopantothenate + L-Cysteine <=> CMP + Diphosphate + (R)-4'-Phosphopantothenoyl-L-cysteine (R04231, EC 6.3.2.5). Catalysed by phosphopantothenoylcysteine decarboxylase / phosphopantothenate---cysteine ligase: coaBC (SGRAN_0722).
Step 3: (R)-4'-Phosphopantothenoyl-L-cysteine <=> Pantetheine 4'-phosphate. (R)-4'-Phosphopantothenoyl-L-cysteine <=> Pantetheine 4'-phosphate + CO2 (R03269, EC 4.1.1.36). Catalysed by phosphopantothenoylcysteine decarboxylase / phosphopantothenate---cysteine ligase: coaBC.
Step 4: Pantetheine 4'-phosphate <=> Dephospho-CoA. ATP + Pantetheine 4'-phosphate <=> Diphosphate + Dephospho-CoA (R03035, EC 2.7.7.3). Catalysed by pantetheine-phosphate adenylyltransferase: coaD (SGRAN_0973).
Step 5: Dephospho-CoA <=> CoA. ATP + Dephospho-CoA <=> ADP + CoA (R00130, EC 2.7.1.24). Catalysed by dephospho-CoA kinase: coaE (SGRAN_0278).

Biotin biosynthesis, pimeloyl-ACP/CoA => biotin (module M00123, complete in this genome):
Step 1: Pimeloyl-[acyl-carrier protein] <=> 8-Amino-7-oxononanoate. Pimeloyl-[acyl-carrier protein] + L-Alanine <=> 8-Amino-7-oxononanoate + Acyl-carrier protein + CO2 (R10124, EC 2.3.1.47). Catalysed by 8-amino-7-oxononanoate synthase: bioF (SGRAN_2636).
Step 2: New starting compound: Pimeloyl-CoA <=> 8-Amino-7-oxononanoate. Pimeloyl-CoA + L-Alanine <=> 8-Amino-7-oxononanoate + CoA + CO2 (R03210, EC 2.3.1.47). Catalysed by 8-amino-7-oxononanoate synthase: bioF.
Step 3: 8-Amino-7-oxononanoate <=> 7,8-Diaminononanoate. S-Adenosyl-L-methionine + 8-Amino-7-oxononanoate <=> S-Adenosyl-4-methylthio-2-oxobutanoate + 7,8-Diaminononanoate (R03231, EC 2.6.1.62). Catalysed by adenosylmethionine---8-amino-7-oxononanoate aminotransferase: bioA (SGRAN_2638).
Step 4: 7,8-Diaminononanoate <=> Dethiobiotin. ATP + 7,8-Diaminononanoate + CO2 <=> ADP + Orthophosphate + Dethiobiotin (R03182, EC 6.3.3.3). Catalysed by dethiobiotin synthetase: bioD (SGRAN_2637).
Step 5: Dethiobiotin <=> Biotin. Dethiobiotin + Sulfur donor + 2 S-Adenosyl-L-methionine + 2 e- + 2 H+ <=> Biotin + 2 L-Methionine + 2 5'-Deoxyadenosine (R01078, EC 2.8.1.6). Catalysed by biotin synthase: bioB (SGRAN_2007).

Molybdenum cofactor biosynthesis, GTP => molybdenum cofactor (module M00880, complete in this genome):
Step 1: GTP <=> (8S)-3',8-Cyclo-7,8-dihydroguanosine 5'-triphosphate. GTP + S-Adenosyl-L-methionine + Reduced acceptor <=> (8S)-3',8-Cyclo-7,8-dihydroguanosine 5'-triphosphate + 5'-Deoxyadenosine + L-Methionine + Acceptor (R09394, EC 4.1.99.22). Catalysed by GTP 3',8-cyclase: moaA2 (SGRAN_3169), moaA (SGRAN_3851).
Step 2: (8S)-3',8-Cyclo-7,8-dihydroguanosine 5'-triphosphate <=> Precursor Z. (8S)-3',8-Cyclo-7,8-dihydroguanosine 5'-triphosphate + H2O <=> Precursor Z + Diphosphate (R11372, EC 4.6.1.17). Catalysed by cyclic pyranopterin monophosphate synthase: moaC (SGRAN_3855).
Step 3: Precursor Z <=> Molybdopterin. Precursor Z + 2 Thiocarboxy-[sulfur-carrier protein] <=> Molybdopterin + 2 Sulfur-carrier protein (R09395, EC 2.8.1.12). Catalysed by molybdopterin synthase catalytic subunit: moaE (SGRAN_3853).
